Biosynthesis of amino acids - Euzebyella marina
KEGG pathway emar01230
Organism: Euzebyella marina (Prokaryotes > Bacteria > Bacteroidota > Euzebyella)
Projected from a reference pathway through KEGG orthologs, so not all of it need apply to this organism.
Class: Pathway map

## Valine/isoleucine biosynthesis, pyruvate => valine / 2-oxobutanoate => isoleucine (module M00019, complete in this genome)
(1) Pyruvate => (S)-2-Acetolactate. (S)-2-Acetolactate + CO2 <=> 2 Pyruvate (R00226, EC 2.2.1.6). Catalysed by acetolactate synthase I/II/III large subunit: ilvB (D1013_12835); acetolactate synthase I/III small subunit: ilvN (D1013_12820).
(2) (S)-2-Acetolactate <=> 3-Hydroxy-3-methyl-2-oxobutanoic acid (R05071, EC 1.1.1.86). Catalysed by ketol-acid reductoisomerase: D1013_12815.
(3) 3-Hydroxy-3-methyl-2-oxobutanoic acid => (R)-2,3-Dihydroxy-3-methylbutanoate. (R)-2,3-Dihydroxy-3-methylbutanoate + NADP+ <=> 3-Hydroxy-3-methyl-2-oxobutanoic acid + NADPH + H+ (R04440, EC 1.1.1.86). Catalysed by ketol-acid reductoisomerase: D1013_12815.
  Alternative to steps 2-3: (S)-2-Acetolactate => (R)-2,3-Dihydroxy-3-methylbutanoate. (R)-2,3-Dihydroxy-3-methylbutanoate + NADP+ <=> (S)-2-Acetolactate + NADPH + H+ (R04439, EC 1.1.1.86). Catalysed by ketol-acid reductoisomerase: D1013_12815.
(4) (R)-2,3-Dihydroxy-3-methylbutanoate => 3-Methyl-2-oxobutanoic acid. (R)-2,3-Dihydroxy-3-methylbutanoate <=> 3-Methyl-2-oxobutanoic acid + H2O (R04441, EC 4.2.1.9). Catalysed by dihydroxy-acid dehydratase: ilvD (D1013_12840).
(5) 3-Methyl-2-oxobutanoic acid <=> L-Valine. L-Valine + 2-Oxoglutarate <=> 3-Methyl-2-oxobutanoic acid + L-Glutamate (R01214, EC 2.6.1.42). Catalysed by branched-chain amino acid aminotransferase: D1013_13635, D1013_16070.
(6) New starting compound: 2-Oxobutanoate => (S)-2-Aceto-2-hydroxybutanoate. Pyruvate + 2-Oxobutanoate <=> (S)-2-Aceto-2-hydroxybutanoate + CO2 (R08648, EC 2.2.1.6). Catalysed by acetolactate synthase I/II/III large subunit: ilvB; acetolactate synthase I/III small subunit: ilvN.
(7) (S)-2-Aceto-2-hydroxybutanoate <=> (R)-3-Hydroxy-3-methyl-2-oxopentanoate (R05069, EC 1.1.1.86). Catalysed by ketol-acid reductoisomerase: D1013_12815.
(8) (R)-3-Hydroxy-3-methyl-2-oxopentanoate => (R)-2,3-Dihydroxy-3-methylpentanoate. (R)-2,3-Dihydroxy-3-methylpentanoate + NADP+ <=> (R)-3-Hydroxy-3-methyl-2-oxopentanoate + NADPH + H+ (R05068, EC 1.1.1.86). Catalysed by ketol-acid reductoisomerase: D1013_12815.
(9) (R)-2,3-Dihydroxy-3-methylpentanoate => (S)-3-Methyl-2-oxopentanoic acid. (R)-2,3-Dihydroxy-3-methylpentanoate <=> (S)-3-Methyl-2-oxopentanoic acid + H2O (R05070, EC 4.2.1.9). Catalysed by dihydroxy-acid dehydratase: ilvD.
(10) (S)-3-Methyl-2-oxopentanoic acid <=> L-Isoleucine. L-Isoleucine + 2-Oxoglutarate <=> (S)-3-Methyl-2-oxopentanoic acid + L-Glutamate (R02199, EC 2.6.1.42). Catalysed by branched-chain amino acid aminotransferase: D1013_13635, D1013_16070.

## Lysine biosynthesis, DAP aminotransferase pathway, aspartate => lysine (module M00527, complete in this genome)
(1) L-Aspartate => 4-Phospho-L-aspartate. ATP + L-Aspartate <=> ADP + 4-Phospho-L-aspartate (R00480, EC 2.7.2.4). Catalysed by aspartate kinase: D1013_18750; bifunctional aspartokinase / homoserine dehydrogenase 1: D1013_05315, D1013_08150.
(2) 4-Phospho-L-aspartate => L-Aspartate 4-semialdehyde. L-Aspartate 4-semialdehyde + Orthophosphate + NADP+ <=> 4-Phospho-L-aspartate + NADPH + H+ (R02291, EC 1.2.1.11). Catalysed by aspartate-semialdehyde dehydrogenase: D1013_00275.
(3) L-Aspartate 4-semialdehyde => (2S,4S)-4-Hydroxy-2,3,4,5-tetrahydrodipicolinate. L-Aspartate 4-semialdehyde + Pyruvate <=> (2S,4S)-4-Hydroxy-2,3,4,5-tetrahydrodipicolinate + H2O (R10147, EC 4.3.3.7). Catalysed by 4-hydroxy-tetrahydrodipicolinate synthase: D1013_11105.
(4) (2S,4S)-4-Hydroxy-2,3,4,5-tetrahydrodipicolinate => 2,3,4,5-Tetrahydrodipicolinate. 2,3,4,5-Tetrahydrodipicolinate + NAD+ + H2O <=> (2S,4S)-4-Hydroxy-2,3,4,5-tetrahydrodipicolinate + NADH + H+ (R04198, EC 1.17.1.8). Catalysed by 4-hydroxy-tetrahydrodipicolinate reductase: dapB (D1013_14430). Alternatively: 2,3,4,5-Tetrahydrodipicolinate + NADP+ + H2O <=> (2S,4S)-4-Hydroxy-2,3,4,5-tetrahydrodipicolinate + NADPH + H+ (R04199, EC 1.17.1.8). Catalysed by 4-hydroxy-tetrahydrodipicolinate reductase: dapB.
(5) 2,3,4,5-Tetrahydrodipicolinate => LL-2,6-Diaminoheptanedioate. LL-2,6-Diaminoheptanedioate + 2-Oxoglutarate <=> 2,3,4,5-Tetrahydrodipicolinate + L-Glutamate + H2O (R07613, EC 2.6.1.83). Catalysed by LL-diaminopimelate aminotransferase: D1013_05430.
(6) LL-2,6-Diaminoheptanedioate <=> meso-2,6-Diaminoheptanedioate (R02735, EC 5.1.1.7). Catalysed by diaminopimelate epimerase: D1013_11005.
(7) meso-2,6-Diaminoheptanedioate => L-Lysine. meso-2,6-Diaminoheptanedioate <=> L-Lysine + CO2 (R00451, EC 4.1.1.20). Catalysed by diaminopimelate decarboxylase: D1013_08810, lysA (D1013_15835).

## Histidine biosynthesis, PRPP => histidine (module M00026, complete in this genome)
(1) 5-Phospho-alpha-D-ribose 1-diphosphate => 1-(5-Phospho-D-ribosyl)-ATP. 1-(5-Phospho-D-ribosyl)-ATP + Diphosphate <=> ATP + 5-Phospho-alpha-D-ribose 1-diphosphate (R01071, EC 2.4.2.17). Catalysed by ATP phosphoribosyltransferase: D1013_11885.
(2) 1-(5-Phospho-D-ribosyl)-ATP => Phosphoribosyl-AMP. 1-(5-Phospho-D-ribosyl)-ATP + H2O <=> Phosphoribosyl-AMP + Diphosphate (R04035, EC 3.6.1.31). Catalysed by phosphoribosyl-AMP cyclohydrolase / phosphoribosyl-ATP pyrophosphohydrolase: D1013_11930.
(3) Phosphoribosyl-AMP => 5-(5-Phospho-D-ribosylaminoformimino)-1-(5-phosphoribosyl)-imidazole-4-carboxamide. Phosphoribosyl-AMP + H2O <=> 5-(5-Phospho-D-ribosylaminoformimino)-1-(5-phosphoribosyl)-imidazole-4-carboxamide (R04037, EC 3.5.4.19). Catalysed by phosphoribosyl-AMP cyclohydrolase / phosphoribosyl-ATP pyrophosphohydrolase: D1013_11930.
(4) 5-(5-Phospho-D-ribosylaminoformimino)-1-(5-phosphoribosyl)-imidazole-4-carboxamide <=> N-(5'-Phospho-D-1'-ribulosylformimino)-5-amino-1-(5''-phospho-D-ribosyl)-4-imidazolecarboxamide (R04640, EC 5.3.1.16). Catalysed by phosphoribosylformimino-5-aminoimidazole carboxamide ribotide isomerase: hisA (D1013_11915).
(5) N-(5'-Phospho-D-1'-ribulosylformimino)-5-amino-1-(5''-phospho-D-ribosyl)-4-imidazolecarboxamide => D-erythro-1-(Imidazol-4-yl)glycerol 3-phosphate. N-(5'-Phospho-D-1'-ribulosylformimino)-5-amino-1-(5''-phospho-D-ribosyl)-4-imidazolecarboxamide + L-Glutamine <=> D-erythro-1-(Imidazol-4-yl)glycerol 3-phosphate + 1-(5'-Phosphoribosyl)-5-amino-4-imidazolecarboxamide + L-Glutamate (R04558, EC 4.3.2.10). Catalysed by imidazole glycerol-phosphate synthase subunit HisF: hisF (D1013_11920); imidazole glycerol-phosphate synthase subunit HisH: hisH (D1013_11910).
(6) D-erythro-1-(Imidazol-4-yl)glycerol 3-phosphate => 3-(Imidazol-4-yl)-2-oxopropyl phosphate. D-erythro-1-(Imidazol-4-yl)glycerol 3-phosphate <=> 3-(Imidazol-4-yl)-2-oxopropyl phosphate + H2O (R03457, EC 4.2.1.19). Catalysed by imidazoleglycerol-phosphate dehydratase / histidinol-phosphatase: hisB (D1013_11905).
(7) 3-(Imidazol-4-yl)-2-oxopropyl phosphate => L-Histidinol phosphate. L-Histidinol phosphate + 2-Oxoglutarate <=> 3-(Imidazol-4-yl)-2-oxopropyl phosphate + L-Glutamate (R03243, EC 2.6.1.9). Catalysed by histidinol-phosphate aminotransferase: hisC (D1013_11900), D1013_15810.
(8) L-Histidinol phosphate => L-Histidinol. L-Histidinol phosphate + H2O <=> L-Histidinol + Orthophosphate (R03013, EC 3.1.3.15). Catalysed by imidazoleglycerol-phosphate dehydratase / histidinol-phosphatase: hisB.
(9) L-Histidinol => L-Histidinal. L-Histidinol + NAD+ <=> L-Histidinal + NADH + H+ (R03012, EC 1.1.1.23). Catalysed by histidinol dehydrogenase: hisD (D1013_11895).
(10) L-Histidinal => L-Histidine. L-Histidinal + H2O + NAD+ <=> L-Histidine + NADH + H+ (R01163, EC 1.1.1.23). Catalysed by histidinol dehydrogenase: hisD.

## Glycolysis, core module involving three-carbon compounds (module M00002, complete in this genome)
(1) Glycerone phosphate <=> D-Glyceraldehyde 3-phosphate. D-Glyceraldehyde 3-phosphate <=> Glycerone phosphate (R01015, EC 5.3.1.1). Catalysed by triosephosphate isomerase (TIM): D1013_16330.
(2) D-Glyceraldehyde 3-phosphate <=> 3-Phospho-D-glyceroyl phosphate. D-Glyceraldehyde 3-phosphate + Orthophosphate + NAD+ <=> 3-Phospho-D-glyceroyl phosphate + NADH + H+ (R01061, EC 1.2.1.12, 1.2.1.59). Catalysed by glyceraldehyde 3-phosphate dehydrogenase (phosphorylating): gap (D1013_06140), gap (D1013_14270); glyceraldehyde-3-phosphate dehydrogenase (NAD(P)+) (phosphorylating): D1013_07590. Alternatively: D-Glyceraldehyde 3-phosphate + Orthophosphate + NADP+ <=> 3-Phospho-D-glyceroyl phosphate + NADPH + H+ (R01063, EC 1.2.1.59). Catalysed by glyceraldehyde-3-phosphate dehydrogenase (NAD(P)+) (phosphorylating): D1013_07590.
(3) 3-Phospho-D-glyceroyl phosphate <=> 3-Phospho-D-glycerate. ATP + 3-Phospho-D-glycerate <=> ADP + 3-Phospho-D-glyceroyl phosphate (R01512, EC 2.7.2.3). Catalysed by phosphoglycerate kinase: D1013_01095.
(4) 3-Phospho-D-glycerate <=> 2-Phospho-D-glycerate. 2-Phospho-D-glycerate <=> 3-Phospho-D-glycerate (R01518, EC 5.4.2.12). Catalysed by 2,3-bisphosphoglycerate-independent phosphoglycerate mutase: D1013_06000.
(5) 2-Phospho-D-glycerate <=> Phosphoenolpyruvate. 2-Phospho-D-glycerate <=> Phosphoenolpyruvate + H2O (R00658, EC 4.2.1.11). Catalysed by enolase 1/2/3: D1013_17105.
(6) Phosphoenolpyruvate => Pyruvate. ATP + Pyruvate <=> ADP + Phosphoenolpyruvate (R00200, EC 2.7.1.40). Catalysed by pyruvate kinase: pyk (D1013_00605).

## Tryptophan biosynthesis, chorismate => tryptophan (module M00023, complete in this genome)
(1) Chorismate => Anthranilate. Chorismate + Ammonia <=> Anthranilate + Pyruvate + H2O (R00985, EC 4.1.3.27). Catalysed by anthranilate synthase component I: D1013_06360; anthranilate synthase component II: D1013_06355. Alternatively: Chorismate + L-Glutamine <=> Anthranilate + Pyruvate + L-Glutamate (R00986, EC 4.1.3.27). Catalysed by anthranilate synthase component I: D1013_06360; anthranilate synthase component II: D1013_06355.
(2) Anthranilate => N-(5-Phospho-D-ribosyl)anthranilate. N-(5-Phospho-D-ribosyl)anthranilate + Diphosphate <=> Anthranilate + 5-Phospho-alpha-D-ribose 1-diphosphate (R01073, EC 2.4.2.18). Catalysed by anthranilate phosphoribosyltransferase: trpD (D1013_06350).
(3) N-(5-Phospho-D-ribosyl)anthranilate <=> 1-(2-Carboxyphenylamino)-1-deoxy-D-ribulose 5-phosphate (R03509, EC 5.3.1.24). Catalysed by phosphoribosylanthranilate isomerase: D1013_06340.
(4) 1-(2-Carboxyphenylamino)-1-deoxy-D-ribulose 5-phosphate => Indoleglycerol phosphate. 1-(2-Carboxyphenylamino)-1-deoxy-D-ribulose 5-phosphate <=> Indoleglycerol phosphate + CO2 + H2O (R03508, EC 4.1.1.48). Catalysed by indole-3-glycerol phosphate synthase: trpC (D1013_06345).
(5) Indoleglycerol phosphate => L-Tryptophan. L-Serine + Indoleglycerol phosphate <=> L-Tryptophan + D-Glyceraldehyde 3-phosphate + H2O (R02722, EC 4.2.1.20). Catalysed by tryptophan synthase alpha chain: D1013_06330; tryptophan synthase beta chain: trpB (D1013_06335); tryptophan synthase beta chain: D1013_01990.

## Threonine biosynthesis, aspartate => homoserine => threonine (module M00018, complete in this genome)
(1) L-Aspartate => 4-Phospho-L-aspartate. Reaction R00480 (D1013_18750, D1013_05315, D1013_08150), as in step 1 of module M00527.
(2) 4-Phospho-L-aspartate => L-Aspartate 4-semialdehyde. Reaction R02291 (D1013_00275), as in step 2 of module M00527.
(3) L-Aspartate 4-semialdehyde => L-Homoserine. L-Homoserine + NAD+ <=> L-Aspartate 4-semialdehyde + NADH + H+ (R01773, EC 1.1.1.3). Catalysed by bifunctional aspartokinase / homoserine dehydrogenase 1: D1013_05315, D1013_08150. Alternatively: L-Homoserine + NADP+ <=> L-Aspartate 4-semialdehyde + NADPH + H+ (R01775, EC 1.1.1.3). Catalysed by bifunctional aspartokinase / homoserine dehydrogenase 1: D1013_05315, D1013_08150.
(4) L-Homoserine => O-Phospho-L-homoserine. ATP + L-Homoserine <=> ADP + O-Phospho-L-homoserine (R01771, EC 2.7.1.39). Catalysed by homoserine kinase: D1013_08145.
(5) O-Phospho-L-homoserine => L-Threonine. O-Phospho-L-homoserine + H2O <=> L-Threonine + Orthophosphate (R01466, EC 4.2.3.1). Catalysed by threonine synthase: D1013_00725, D1013_08140.

## Pentose phosphate pathway, non-oxidative phase, fructose-6P => ribose-5P (module M00007, complete in this genome)
(1) D-Fructose 6-phosphate + D-Glyceraldehyde 3-phosphate <=> D-Erythrose 4-phosphate + D-Xylulose 5-phosphate (R01067, EC 2.2.1.1). Catalysed by transketolase: D1013_13950, D1013_13955, D1013_14930, D1013_14935.
(2) D-Erythrose 4-phosphate + D-Fructose 6-phosphate <=> Sedoheptulose 7-phosphate + D-Glyceraldehyde 3-phosphate. Sedoheptulose 7-phosphate + D-Glyceraldehyde 3-phosphate <=> D-Erythrose 4-phosphate + D-Fructose 6-phosphate (R08575, EC 2.2.1.2). Catalysed by transaldolase: fsa (D1013_11290).
(3) Sedoheptulose 7-phosphate + D-Glyceraldehyde 3-phosphate <=> D-Ribose 5-phosphate + D-Xylulose 5-phosphate (R01641, EC 2.2.1.1). Catalysed by transketolase: D1013_13950, D1013_13955, D1013_14930, D1013_14935.
(4) D-Xylulose 5-phosphate <=> D-Ribulose 5-phosphate. D-Ribulose 5-phosphate <=> D-Xylulose 5-phosphate (R01529, EC 5.1.3.1). Catalysed by ribulose-phosphate 3-epimerase: D1013_05850.
(5) D-Ribulose 5-phosphate <=> D-Ribose 5-phosphate. D-Ribose 5-phosphate <=> D-Ribulose 5-phosphate (R01056, EC 5.3.1.6). Catalysed by ribose 5-phosphate isomerase B: D1013_00970.

## Isoleucine biosynthesis, pyruvate => 2-oxobutanoate (module M00535, complete in this genome)
(1) Pyruvate => (R)-2-Methylmalate. Acetyl-CoA + Pyruvate + H2O <=> (R)-2-Methylmalate + CoA (R07399, EC 2.3.3.21). Catalysed by (R)-citramalate synthase: D1013_12780.
(2) (R)-2-Methylmalate => 2-Methylmaleate. (R)-2-Methylmalate <=> 2-Methylmaleate + H2O (R03896, EC 4.2.1.35). Catalysed by 3-isopropylmalate/(R)-2-methylmalate dehydratase large subunit: leuC (D1013_12770); 3-isopropylmalate/(R)-2-methylmalate dehydratase small subunit: leuD (D1013_12775).
(3) 2-Methylmaleate => D-erythro-3-Methylmalate. 2-Methylmaleate + H2O <=> D-erythro-3-Methylmalate (R03898, EC 4.2.1.35). Catalysed by 3-isopropylmalate/(R)-2-methylmalate dehydratase large subunit: leuC; 3-isopropylmalate/(R)-2-methylmalate dehydratase small subunit: leuD.
(4) D-erythro-3-Methylmalate => 2-Oxobutanoate. 2-Oxobutanoate + CO2 + NADH + H+ <=> D-erythro-3-Methylmalate + NAD+ (R00994, EC 1.1.1.85). Catalysed by 3-isopropylmalate dehydrogenase: leuB (D1013_11330), leuB (D1013_12785).

## Citrate cycle, first carbon oxidation, oxaloacetate => 2-oxoglutarate (module M00010, complete in this genome)
(1) Oxaloacetate + Acetyl-CoA => Citrate. Citrate + CoA <=> Acetyl-CoA + H2O + Oxaloacetate (R00351, EC 2.3.3.1). Catalysed by citrate synthase: D1013_17095.
(2) Citrate => Isocitrate. Citrate <=> cis-Aconitate + H2O (R01325, EC 4.2.1.3). Catalysed by aconitate hydratase: D1013_15325. Then: Isocitrate <=> cis-Aconitate + H2O (R01900, EC 4.2.1.3). Catalysed by aconitate hydratase: D1013_15325. Alternatively: Citrate <=> Isocitrate (R01324, EC 4.2.1.3). Catalysed by aconitate hydratase: D1013_15325.
(3) Isocitrate => 2-Oxoglutarate. Isocitrate + NADP+ <=> Oxalosuccinate + NADPH + H+ (R01899, EC 1.1.1.42). Catalysed by isocitrate dehydrogenase: D1013_10975. Then: Oxalosuccinate <=> 2-Oxoglutarate + CO2 (R00268, EC 1.1.1.42). Catalysed by isocitrate dehydrogenase: D1013_10975. Alternatively: Isocitrate + NADP+ <=> 2-Oxoglutarate + CO2 + NADPH + H+ (R00267, EC 1.1.1.42). Catalysed by isocitrate dehydrogenase: D1013_10975.

## Proline biosynthesis, glutamate => proline (module M00015, complete in this genome)
(1) L-Glutamate => L-Glutamyl 5-phosphate. ATP + L-Glutamate <=> ADP + L-Glutamyl 5-phosphate (R00239, EC 2.7.2.11). Catalysed by glutamate 5-kinase: proB (D1013_16405), proB (D1013_18220).
(2) L-Glutamyl 5-phosphate => L-Glutamate 5-semialdehyde. L-Glutamate 5-semialdehyde + Orthophosphate + NADP+ <=> L-Glutamyl 5-phosphate + NADPH + H+ (R03313, EC 1.2.1.41). Catalysed by glutamate-5-semialdehyde dehydrogenase: D1013_16410, D1013_18215.
(3) L-Glutamate 5-semialdehyde => (S)-1-Pyrroline-5-carboxylate. L-Glutamate 5-semialdehyde <=> (S)-1-Pyrroline-5-carboxylate + H2O (R03314). Non-enzymatic.
(4) (S)-1-Pyrroline-5-carboxylate => L-Proline. L-Proline + NADP+ <=> (S)-1-Pyrroline-5-carboxylate + NADPH + H+ (R01251, EC 1.5.1.2). Catalysed by pyrroline-5-carboxylate reductase: D1013_16400, proC (D1013_18205).

## Cysteine biosynthesis, homocysteine + serine => cysteine (module M00338, complete in this genome)
(1) L-Serine + L-Homocysteine => L-Cystathionine. L-Serine + L-Homocysteine <=> L-Cystathionine + H2O (R01290, EC 4.2.1.22). Catalysed by cystathionine beta-synthase: D1013_13265, D1013_16855.
(2) L-Cystathionine => L-Cysteine. L-Cystathionine + H2O <=> L-Cysteine + Ammonia + 2-Oxobutanoate (R01001, EC 4.4.1.1). Catalysed by cystathionine gamma-lyase: D1013_20095.

## Lysine biosynthesis, succinyl-DAP pathway, aspartate => lysine (module M00016, partly present)
(1) L-Aspartate => 4-Phospho-L-aspartate. Reaction R00480 (D1013_18750, D1013_05315, D1013_08150), as in step 1 of module M00527.
(2) 4-Phospho-L-aspartate => L-Aspartate 4-semialdehyde. Reaction R02291 (D1013_00275), as in step 2 of module M00527.
(3) L-Aspartate 4-semialdehyde => (2S,4S)-4-Hydroxy-2,3,4,5-tetrahydrodipicolinate. Reaction R10147 (D1013_11105), as in step 3 of module M00527.
(4) (2S,4S)-4-Hydroxy-2,3,4,5-tetrahydrodipicolinate => 2,3,4,5-Tetrahydrodipicolinate. Reaction R04198 (dapB), as in step 4 of module M00527. Alternatively: Reaction R04199 (dapB), as in step 4 of module M00527.
(5) 2,3,4,5-Tetrahydrodipicolinate => N-Succinyl-2-L-amino-6-oxoheptanedioate. Succinyl-CoA + 2,3,4,5-Tetrahydrodipicolinate + H2O <=> CoA + N-Succinyl-2-L-amino-6-oxoheptanedioate (R04365, EC 2.3.1.117). Catalysed by 2,3,4,5-tetrahydropyridine-2,6-dicarboxylate N-succinyltransferase: D1013_15665.
(6) N-Succinyl-2-L-amino-6-oxoheptanedioate => N-Succinyl-LL-2,6-diaminoheptanedioate. N-Succinyl-LL-2,6-diaminoheptanedioate + 2-Oxoglutarate <=> N-Succinyl-2-L-amino-6-oxoheptanedioate + L-Glutamate (R04475, EC 2.6.1.17). Catalysed by acetylornithine/N-succinyldiaminopimelate aminotransferase: D1013_14620, D1013_18210.
(7) N-Succinyl-LL-2,6-diaminoheptanedioate => LL-2,6-Diaminoheptanedioate. Reaction R02734. No gene is listed for this step.
(8) LL-2,6-Diaminoheptanedioate => meso-2,6-Diaminoheptanedioate. Reaction R02735 (D1013_11005), as in step 6 of module M00527.
(9) meso-2,6-Diaminoheptanedioate => L-Lysine. Reaction R00451 (D1013_08810, lysA), as in step 7 of module M00527.

## Methionine biosynthesis, aspartate => homoserine => methionine (module M00017, partly present)
(1) L-Aspartate => 4-Phospho-L-aspartate. Reaction R00480 (D1013_18750, D1013_05315, D1013_08150), as in step 1 of module M00527.
(2) 4-Phospho-L-aspartate => L-Aspartate 4-semialdehyde. Reaction R02291 (D1013_00275), as in step 2 of module M00527.
(3) L-Aspartate 4-semialdehyde => L-Homoserine. Reaction R01773 (D1013_05315, D1013_08150), as in step 3 of module M00018. Alternatively: Reaction R01775 (D1013_05315, D1013_08150), as in step 3 of module M00018.
(4) L-Homoserine => O-Succinyl-L-homoserine. Reaction R01777. No gene is listed for this step.
(5) O-Succinyl-L-homoserine => L-Cystathionine. Reaction R03260. No gene is listed for this step.
(6) From the product of step 3: L-Homoserine => O-Phospho-L-homoserine. Reaction R01771 (D1013_08145), as in step 4 of module M00018.
(7) O-Phospho-L-homoserine => L-Cystathionine. Reaction R13363. No gene is listed for this step.
(8) L-Cystathionine => L-Homocysteine. Reaction R01286. No gene is listed for this step.
(9) L-Homocysteine => L-Methionine. 5-Methyltetrahydrofolate + L-Homocysteine <=> Tetrahydrofolate + L-Methionine (R00946, EC 2.1.1.13). Catalysed by 5-methyltetrahydrofolate--homocysteine methyltransferase: D1013_05375, D1013_05385. Alternatively: 5-Methyltetrahydropteroyltri-L-glutamate + L-Homocysteine <=> Tetrahydropteroyltri-L-glutamate + L-Methionine (R04405, EC 2.1.1.14). Catalysed by 5-methyltetrahydropteroyltriglutamate--homocysteine methyltransferase: D1013_17070.

## Arginine biosynthesis, glutamate => acetylcitrulline => arginine (module M00845, partly present)
(1) L-Glutamate => N-Acetyl-L-glutamate. Reaction R00259. No gene is listed for this step.
(2) N-Acetyl-L-glutamate => N-Acetyl-L-glutamate 5-phosphate. ATP + N-Acetyl-L-glutamate <=> ADP + N-Acetyl-L-glutamate 5-phosphate (R02649, EC 2.7.2.8). Catalysed by acetylglutamate kinase: argB (D1013_18235).
(3) N-Acetyl-L-glutamate 5-phosphate => N-Acetyl-L-glutamate 5-semialdehyde. N-Acetyl-L-glutamate 5-semialdehyde + Orthophosphate + NADP+ <=> N-Acetyl-L-glutamate 5-phosphate + NADPH + H+ (R03443, EC 1.2.1.38). Catalysed by N-acetyl-gamma-glutamyl-phosphate reductase: D1013_18200.
(4) N-Acetyl-L-glutamate 5-semialdehyde => N-Acetylornithine. N-Acetylornithine + 2-Oxoglutarate <=> N-Acetyl-L-glutamate 5-semialdehyde + L-Glutamate (R02283, EC 2.6.1.11). Catalysed by acetylornithine/N-succinyldiaminopimelate aminotransferase: D1013_14620, D1013_18210.
(5) N-Acetylornithine + Carbamoyl phosphate => N-Acetyl-L-citrulline. Reaction R07245. No gene is listed for this step.
(6) N-Acetyl-L-citrulline => L-Citrulline. N-Acetyl-L-citrulline + H2O <=> Acetate + L-Citrulline (R09107, EC 3.5.1.16). Catalysed by acetylornithine deacetylase: D1013_18240.
(7) L-Citrulline + L-Aspartate => N-(L-Arginino)succinate. ATP + L-Citrulline + L-Aspartate <=> AMP + Diphosphate + N-(L-Arginino)succinate (R01954, EC 6.3.4.5). Catalysed by argininosuccinate synthase: argG (D1013_18195).
(8) N-(L-Arginino)succinate => L-Arginine + Fumarate. N-(L-Arginino)succinate <=> Fumarate + L-Arginine (R01086, EC 4.3.2.1). Catalysed by argininosuccinate lyase: argH (D1013_18250).

## Shikimate pathway, phosphoenolpyruvate + erythrose-4P => chorismate (module M00022, partly present)
(1) Phosphoenolpyruvate + D-Erythrose 4-phosphate => 2-Dehydro-3-deoxy-D-arabino-heptonate 7-phosphate. Reaction R01826. No gene is listed for this step.
(2) 2-Dehydro-3-deoxy-D-arabino-heptonate 7-phosphate => 3-Dehydroquinate. 2-Dehydro-3-deoxy-D-arabino-heptonate 7-phosphate <=> 3-Dehydroquinate + Orthophosphate (R03083, EC 4.2.3.4). Catalysed by 3-dehydroquinate synthase: D1013_07185, aroB (D1013_11800).
(3) 3-Dehydroquinate => 3-Dehydroshikimate. 3-Dehydroquinate <=> 3-Dehydroshikimate + H2O (R03084, EC 4.2.1.10). Catalysed by 3-dehydroquinate dehydratase II: aroQ (D1013_07025).
(4) 3-Dehydroshikimate => Shikimate. Reaction R02413. No gene is listed for this step.
(5) Shikimate => Shikimate 3-phosphate. ATP + Shikimate <=> ADP + Shikimate 3-phosphate (R02412, EC 2.7.1.71). Catalysed by shikimate kinase: D1013_14960.
(6) Shikimate 3-phosphate => 5-O-(1-Carboxyvinyl)-3-phosphoshikimate. Phosphoenolpyruvate + Shikimate 3-phosphate <=> Orthophosphate + 5-O-(1-Carboxyvinyl)-3-phosphoshikimate (R03460, EC 2.5.1.19). Catalysed by 3-phosphoshikimate 1-carboxyvinyltransferase: D1013_05475.
(7) 5-O-(1-Carboxyvinyl)-3-phosphoshikimate => Chorismate. 5-O-(1-Carboxyvinyl)-3-phosphoshikimate <=> Chorismate + Orthophosphate (R01714, EC 4.2.3.5). Catalysed by chorismate synthase: D1013_12585.

## Phenylalanine biosynthesis, chorismate => phenylpyruvate => phenylalanine (module M00024, partly present)
(1) Chorismate <=> Prephenate (R01715, EC 5.4.99.5). Catalysed by chorismate mutase: D1013_05440.
(2) Prephenate => Phenylpyruvate. Prephenate <=> Phenylpyruvate + H2O + CO2 (R01373, EC 4.2.1.51). Catalysed by prephenate dehydratase: D1013_05425.
(3) Phenylpyruvate => L-Phenylalanine. L-Phenylalanine + 2-Oxoglutarate <=> Phenylpyruvate + L-Glutamate (R00694, EC 2.6.1.1, 2.6.1.9). Catalysed by aspartate aminotransferase: D1013_05910, D1013_06175; histidinol-phosphate aminotransferase: hisC, D1013_15810.

## Tyrosine biosynthesis, chorismate => HPP => tyrosine (module M00025, partly present)
(1) Chorismate => Prephenate. Reaction R01715 (D1013_05440), as in step 1 of module M00024.
(2) Prephenate => 3-(4-Hydroxyphenyl)pyruvate. Prephenate + NAD+ <=> 3-(4-Hydroxyphenyl)pyruvate + CO2 + NADH + H+ (R01728, EC 1.3.1.12). Catalysed by prephenate dehydrogenase: D1013_05435.
(3) 3-(4-Hydroxyphenyl)pyruvate => L-Tyrosine. L-Tyrosine + 2-Oxoglutarate <=> 3-(4-Hydroxyphenyl)pyruvate + L-Glutamate (R00734, EC 2.6.1.1, 2.6.1.9). Catalysed by aspartate aminotransferase: D1013_05910, D1013_06175; histidinol-phosphate aminotransferase: hisC, D1013_15810.

## Serine biosynthesis, glycerate-3P => serine (module M00020, partly present)
(1) 3-Phospho-D-glycerate <=> 3-Phosphonooxypyruvate. 3-Phospho-D-glycerate + NAD+ <=> 3-Phosphonooxypyruvate + NADH + H+ (R01513, EC 1.1.1.95). Catalysed by D-3-phosphoglycerate dehydrogenase / 2-oxoglutarate reductase: D1013_10870, D1013_11700, D1013_18715.
(2) 3-Phosphonooxypyruvate <=> O-Phospho-L-serine. O-Phospho-L-serine + 2-Oxoglutarate <=> 3-Phosphonooxypyruvate + L-Glutamate (R04173, EC 2.6.1.52). Catalysed by phosphoserine aminotransferase: D1013_11705.
(3) O-Phospho-L-serine => L-Serine. Reaction R00582. No gene is listed for this step.

## Formaldehyde assimilation, ribulose monophosphate pathway (module M00345, partly present)
(1) D-Ribulose 5-phosphate + Formaldehyde <=> D-arabino-Hex-3-ulose 6-phosphate. Reaction R05338. No gene is listed for this step.
(2) D-arabino-Hex-3-ulose 6-phosphate <=> D-Fructose 6-phosphate. Reaction R05339. No gene is listed for this step.
(3) D-Fructose 6-phosphate <=> D-Fructose 1,6-bisphosphate. ATP + D-Fructose 6-phosphate <=> ADP + D-Fructose 1,6-bisphosphate (R00756, EC 2.7.1.11). Catalysed by 6-phosphofructokinase 1: pfkA (D1013_14275).
(4) D-Fructose 1,6-bisphosphate <=> D-Glyceraldehyde 3-phosphate. D-Fructose 1,6-bisphosphate <=> Glycerone phosphate + D-Glyceraldehyde 3-phosphate (R01068, EC 4.1.2.13). Catalysed by fructose-bisphosphate aldolase, class II: D1013_05875; fructose-bisphosphate aldolase, class I: D1013_07585.

## Further reactions
  L-Threonine => 2-Oxobutanoate. L-Threonine <=> 2-Oxobutanoate + Ammonia (R00996, EC 4.3.1.19). Catalysed by threonine dehydratase: D1013_12810.
  L-Methionine => S-Adenosyl-L-methionine. Orthophosphate + Diphosphate + S-Adenosyl-L-methionine <=> ATP + L-Methionine + H2O (R00177, EC 2.5.1.6). Catalysed by S-adenosylmethionine synthetase: D1013_05305.
  N-Acetylornithine => L-Ornithine. N-Acetylornithine + H2O <=> Acetate + L-Ornithine (R00669, EC 3.5.1.16). Catalysed by acetylornithine deacetylase: D1013_18240.
  L-Arogenate => L-Phenylalanine. L-Arogenate <=> L-Phenylalanine + H2O + CO2 (R00691, EC 4.2.1.51). Catalysed by prephenate dehydratase: D1013_05425.
  L-Serine => O-Acetyl-L-serine. L-Serine + Acetyl-CoA <=> O-Acetyl-L-serine + CoA (R00586, EC 2.3.1.30). Catalysed by serine O-acetyltransferase: D1013_12060, D1013_14155.
  D-Ribose 5-phosphate => 5-Phospho-alpha-D-ribose 1-diphosphate. ATP + D-Ribose 5-phosphate <=> AMP + 5-Phospho-alpha-D-ribose 1-diphosphate (R01049, EC 2.7.6.1). Catalysed by ribose-phosphate pyrophosphokinase: D1013_07515, D1013_18645.
  N6-(L-1,3-Dicarboxypropyl)-L-lysine => L-Lysine. N6-(L-1,3-Dicarboxypropyl)-L-lysine + NAD+ + H2O <=> L-Lysine + 2-Oxoglutarate + NADH + H+ (R00715, EC 1.5.1.7). Catalysed by saccharopine dehydrogenase (NAD+, L-lysine forming): D1013_16660.
  3-Methyl-2-oxobutanoic acid => alpha-Isopropylmalate. alpha-Isopropylmalate + CoA <=> Acetyl-CoA + 3-Methyl-2-oxobutanoic acid + H2O (R01213, EC 2.3.3.13). Catalysed by 2-isopropylmalate synthase: D1013_11335.
  alpha-Isopropylmalate => (2R,3S)-3-Isopropylmalate. (2R,3S)-3-Isopropylmalate <=> alpha-Isopropylmalate (R10170, EC 4.2.1.33). Catalysed by 3-isopropylmalate/(R)-2-methylmalate dehydratase large subunit: leuC; 3-isopropylmalate/(R)-2-methylmalate dehydratase small subunit: leuD.
  (2R,3S)-3-Isopropylmalate => 4-Methyl-2-oxopentanoate. (2R,3S)-3-Isopropylmalate + NAD+ <=> 4-Methyl-2-oxopentanoate + CO2 + NADH + H+ (R10052, EC 1.1.1.85). Catalysed by 3-isopropylmalate dehydrogenase: leuB.
  L-Aspartate <=> Oxaloacetate. L-Aspartate + 2-Oxoglutarate <=> Oxaloacetate + L-Glutamate (R00355, EC 2.6.1.1). Catalysed by aspartate aminotransferase: D1013_05910, D1013_06175.
  L-Aspartate => L-Asparagine. ATP + L-Aspartate + L-Glutamine + H2O <=> AMP + Diphosphate + L-Asparagine + L-Glutamate (R00578, EC 6.3.5.4). Catalysed by asparagine synthase (glutamine-hydrolysing): D1013_16510.
  L-Glutamate => L-Glutamine. ATP + L-Glutamate + Ammonia <=> ADP + Orthophosphate + L-Glutamine (R00253, EC 6.3.1.2). Catalysed by glutamine synthetase: D1013_16180, D1013_16185.
  L-Glutamine => L-Glutamate. 2 L-Glutamate + NADP+ <=> L-Glutamine + 2-Oxoglutarate + NADPH + H+ (R00114, EC 1.4.1.13). Catalysed by glutamate synthase (NADPH) large chain: D1013_05030; glutamate synthase (NADPH) small chain: D1013_05025.
  L-Threonine <=> Glycine. L-Threonine <=> Glycine + Acetaldehyde (R00751, EC 4.1.2.48). Catalysed by threonine aldolase: D1013_13285.
  Glycine <=> L-Serine. 5,10-Methylenetetrahydrofolate + Glycine + H2O <=> Tetrahydrofolate + L-Serine (R00945, EC 2.1.2.1). Catalysed by glycine hydroxymethyltransferase: D1013_11240.
  L-Serine => Pyruvate. L-Serine <=> Pyruvate + Ammonia (R00220, EC 4.3.1.17, 4.3.1.19). Catalysed by L-serine dehydratase: D1013_11385; threonine dehydratase: D1013_12810.
  (S)-1-Pyrroline-5-carboxylate => L-Proline. L-Proline + NAD+ <=> (S)-1-Pyrroline-5-carboxylate + NADH + H+ (R01248, EC 1.5.1.2). Catalysed by pyrroline-5-carboxylate reductase: D1013_16400, proC.
  L-Phenylalanine => L-Tyrosine. Tetrahydrobiopterin + L-Phenylalanine + Oxygen <=> Dihydrobiopterin + L-Tyrosine + H2O (R01795, EC 1.14.16.1). Catalysed by phenylalanine-4-hydroxylase: D1013_04715.
  O-Acetyl-L-serine => S-Sulfo-L-cysteine. O-Acetyl-L-serine + Thiosulfate <=> S-Sulfo-L-cysteine + Acetate (R03132, EC 2.5.1.144). Catalysed by S-sulfo-L-cysteine synthase (O-acetyl-L-serine-dependent): cysM (D1013_12055).
  L-Histidinol => L-Histidine. L-Histidinol + 2 NAD+ + H2O <=> L-Histidine + 2 NADH + 2 H+ (R01158, EC 1.1.1.23). Catalysed by histidinol dehydrogenase: hisD.
  L-Leucine <=> 4-Methyl-2-oxopentanoate. L-Leucine + 2-Oxoglutarate <=> 4-Methyl-2-oxopentanoate + L-Glutamate (R01090, EC 2.6.1.42). Catalysed by branched-chain amino acid aminotransferase: D1013_13635, D1013_16070.

## Modules complete in this genome
  Lysine biosynthesis, DAP aminotransferase pathway, aspartate => lysine (M00527)
  Valine/isoleucine biosynthesis, pyruvate => valine / 2-oxobutanoate => isoleucine (M00019)
  Tryptophan biosynthesis, chorismate => tryptophan (M00023)
  Histidine biosynthesis, PRPP => histidine (M00026)
  Cysteine biosynthesis, homocysteine + serine => cysteine (M00338)
  Citrate cycle, first carbon oxidation, oxaloacetate => 2-oxoglutarate (M00010)
  Glycolysis, core module involving three-carbon compounds (M00002)
  PRPP biosynthesis, ribose-5P => PRPP (M00005)
  Pentose phosphate pathway, non-oxidative phase, fructose-6P => ribose-5P (M00007)
  Proline biosynthesis, glutamate => proline (M00015)
  Threonine biosynthesis, aspartate => homoserine => threonine (M00018)
  Isoleucine biosynthesis, pyruvate => 2-oxobutanoate (M00535)
  Isoleucine biosynthesis, threonine => 2-oxobutanoate => isoleucine (M00570)
  Leucine biosynthesis, 2-oxoisovalerate => 2-oxoisocaproate (M00432)
